Phosphatidylethanolamine Biosynthesis PE(14:1(9Z)/20:0) (SMP0082273, PW083291)

Organism: Bos taurus
Category: Metabolite Pathway / Metabolic
Propagated by homology from SMP0015097

Summary:
Phosphatidylethanolamines (PE) are a class of phospholipids that incorporate a phosphoric acid headgroup into a diacylglycerol backbone. They are the second most abundant phospholipid in eukaryotic cell membranes, and contrary to phosphatidylcholine, it is concentrated with phosphatidylserine in the cell membrane's inner leaflet. In the visualization, all enzymes that are dark green in colour are membrane-localized. The first pathway synthesizes phosphatidylethanolamine from ethanolamine via the Kennedy pathway. First, the cytosol-localized enzyme choline/ethanolamine kinase catalyzes the conversion of choline into phosphocholine. Second, choline-phosphate cytidylyltransferase, localized to the endoplasmic reticulum membrane, catalyzes the conversion of phosphocholine to CDP-choline. Last, choline/ethanolaminephosphotransferase catalyzes phosphatidylcholine biosynthesis from CDP-choline. It requires either magnesium or manganese ions as cofactors. Phosphatidylethanolamine is also synthesized from phosphatidylserine at the mitochondrial inner membrane by phosphatidylserine decarboxylase. Phosphatidylserine, itself, is synthesized using a base-exchange reaction with phosphatidylcholine. This reaction is catalyzed by phosphatidylserine synthase which is located in the endoplasmic reticulum membrane.

Reactions and transport:
1. PC(14:1(9Z)/20:0) + L-Serine => PS(14:1(9Z)/20:0) + Choline; catalyst: Phosphatidylserine synthase 1 (PTDSS1); EC 2.7.8.-
2. Transport: PS(14:1(9Z)/20:0) [Endoplasmic Reticulum Membrane] => PS(14:1(9Z)/20:0) [Mitochondrial Inner Membrane]
3. PS(14:1(9Z)/20:0) => PE(14:1(9Z)/20:0) + Carbon dioxide; catalyst: Phosphatidylserine decarboxylase proenzyme, mitochondrial (PISD)
4. Transport: PE(14:1(9Z)/20:0) [Endoplasmic Reticulum Membrane] => PE(14:1(9Z)/20:0) [Mitochondrial Inner Membrane]
5. Ethanolamine + Adenosine triphosphate => Adenosine diphosphate + Hydrogen Ion + O-Phosphoethanolamine; catalyst: Choline kinase alpha (CHKA); EC 2.7.1.82
6. Cytidine triphosphate + O-Phosphoethanolamine => CDP-Ethanolamine + Pyrophosphate; catalyst: Ethanolamine-phosphate cytidylyltransferase (PCYT2); EC 2.7.7.14
7. CDP-Ethanolamine + DG(14:1(9Z)/20:0/0:0) => Cytidine monophosphate + PE(14:1(9Z)/20:0); catalyst: Ethanolaminephosphotransferase 1 (SELENOI)

Linked pathways:
Phosphatidylcholine Biosynthesis via PC(14:1(9Z)/20:0)

Proteins:
Phosphatidylserine decarboxylase proenzyme, mitochondrial (PISD, Q58DH2); Ethanolamine-phosphate cytidylyltransferase (PCYT2, Q5EA75); Choline kinase alpha (CHKA, F1MI39); Phosphatidylserine synthase 1 (PTDSS1, Q2KHY9); Ethanolaminephosphotransferase 1 (SELENOI, Q17QM4)

Metabolites:
Adenosine diphosphate; Adenosine triphosphate; CDP-Ethanolamine; Carbon dioxide; Choline; Cytidine monophosphate; Cytidine triphosphate; DG(14:1(9Z)/20:0/0:0); Ethanolamine; Hydrogen Ion; L-Serine; O-Phosphoethanolamine; PC(14:1(9Z)/20:0); PE(14:1(9Z)/20:0); PS(14:1(9Z)/20:0); Pyrophosphate

References:
PMID 19393038, PMID 16305752, PMID 6859873